Chloroalkane and chloroalkene degradation in Methylomonas koyamae
Subsystem of mko_add_from_modelseed (xinlia/BuildGEM), a genome-scale metabolic model of Methylomonas koyamae. It holds 4 reactions.
The model file names no subsystems; reactions are grouped by the subsystem or pathway that their identifiers have in BiGG, VMH, KEGG or MetaCyc, so a group may be only a fragment of its pathway.

1. reduced ferredoxin:acetylene oxidoreductase (ATP-hydrolysing), EC 1.18.6.1
   Ethyne + H2O + ATP + H+ + Reducedferredoxin -> Ethylene + ADP + Phosphate + Oxidizedferredoxin  (cytosol)

2. trans-3-Chloro-2-propene-1-ol:NAD+ oxidoreductase, EC 1.1.1.1
   trans-3-Chloro-2-propene-1-ol + NAD -> 3-Chloroallyl aldehyde + NADH + H+  (cytosol)

3. cis-3-Chloro-2-propene-1-ol:NAD+ oxidoreductase, EC 1.1.1.1
   cis-3-Chloro-2-propene-1-ol + NAD -> cis-3-Chloroallyl aldehyde + NADH + H+  (cytosol)

4. 2-chloroethanol:cytochrome c oxidoreductase, EC 1.1.2.7
   2-Chloroethanol + 2 Cytochrome cL -> 2-Chloroethanal + 2 Ferrocytochrome cL  (cytosol)